Pathway: Metabolic pathways - Harpia harpyja (harpy eagle) (part 11 of 12)
KEGG pathway hhar01100
Organism: Harpia harpyja (harpy eagle) (Eukaryotes > Animals > Birds > Accipitriformes)
Derived from the reference map by orthology, which does not show that the pathway is active here.
Only part of this genome's gene assignments is listed here.

Further reactions
  Arachidonate <=> 8,9-EET. Arachidonate + Oxygen + NADPH + H+ <=> 8,9-EET + NADP+ + H2O (R07051, EC 1.14.14.1). Catalysed by cytochrome P450 family 2 subfamily C: 128147453.
  8,9-EET <=> 8,9-DHET. 8,9-EET + H2O <=> 8,9-DHET (R07110, EC 3.3.2.10). Catalysed by soluble epoxide hydrolase / lipid-phosphate phosphatase: EPHX2.
  Arachidonate <=> 5,6-EET. Arachidonate + Oxygen + NADPH + H+ <=> 5,6-EET + NADP+ + H2O (R07052, EC 1.14.14.1). Catalysed by cytochrome P450 family 2 subfamily C: 128147453.
  5,6-EET <=> 5,6-DHET. 5,6-EET + H2O <=> 5,6-DHET (R07111, EC 3.3.2.10). Catalysed by soluble epoxide hydrolase / lipid-phosphate phosphatase: EPHX2.
  Prostaglandin D2 <=> Prostaglandin H2. Prostaglandin H2 <=> Prostaglandin D2 (R02266, EC 5.3.99.2). Catalysed by prostaglandin-H2 D-isomerase: 128154428; prostaglandin-H2 D-isomerase / glutathione transferase: HPGDS.
  Thromboxane A2 <=> Prostaglandin H2. Prostaglandin H2 <=> Thromboxane A2 (R02268, EC 5.3.99.5). Catalysed by thromboxane-A synthase: TBXAS1 (128142617).
  Nicotinamide-beta-riboside <=> Nicotinamide. Nicotinamide-beta-riboside + Orthophosphate <=> Nicotinamide + alpha-D-Ribose 1-phosphate (R02294, EC 2.4.2.1). Catalysed by purine-nucleoside phosphorylase: PNP, 128146326.
  Nicotinamide-beta-riboside <=> Nicotinamide D-ribonucleotide. Nicotinamide D-ribonucleotide + H2O <=> Nicotinamide-beta-riboside + Orthophosphate (R02323, EC 3.1.3.5). Catalysed by 5'-nucleotidase: NT5M, NT5C2, 128150222, NT5C, NT5C1B, NT5C1A, 128152973; 5'-nucleotidase: NT5E.
  Nicotinamide D-ribonucleotide <=> NAD+. NAD+ + H2O <=> AMP + Nicotinamide D-ribonucleotide (R00103, EC 3.6.1.22, 3.6.1.9). Catalysed by ectonucleotide pyrophosphatase/phosphodiesterase family member 1/3: ENPP3, ENPP1; NAD+ diphosphatase: NUDT12, NUDT13.
  Nicotinamide D-ribonucleotide <=> NAD+. ATP + Nicotinamide D-ribonucleotide <=> Diphosphate + NAD+ (R00137, EC 2.7.7.1, 2.7.7.18). Catalysed by nicotinamide mononucleotide adenylyltransferase: NMNAT1, NMNAT2, NMNAT3.
  Nicotinamide D-ribonucleotide <=> Nicotinamide. Nicotinamide D-ribonucleotide + Diphosphate <=> Nicotinamide + 5-Phospho-alpha-D-ribose 1-diphosphate (R01271, EC 2.4.2.12). Catalysed by nicotinamide phosphoribosyltransferase: NAMPT (128142813).
  Nicotinamide-beta-riboside <=> Nicotinamide D-ribonucleotide. ATP + Nicotinamide-beta-riboside <=> ADP + Nicotinamide D-ribonucleotide (R02324, EC 2.7.1.22). Catalysed by nicotinamide/nicotinate riboside kinase: NMRK1, NMRK2, 128150965.
  Bilirubin <=> Biliverdin. Bilirubin + NAD+ <=> Biliverdin + NADH + H+ (R02391, EC 1.3.1.24). Catalysed by biliverdin reductase: BLVRA (128145453); biliverdin reductase / flavin reductase: BLVRB (128138135).
  Bilirubin <=> Biliverdin. Bilirubin + NADP+ <=> Biliverdin + NADPH + H+ (R02393, EC 1.3.1.24). Catalysed by biliverdin reductase: BLVRA; biliverdin reductase / flavin reductase: BLVRB.
  Cysteamine <=> Hypotaurine. Cysteamine + Oxygen <=> Hypotaurine (R02467, EC 1.13.11.19). Catalysed by cysteamine dioxygenase: ADO (128147236).
  Deoxycytidine <=> Deoxyuridine. Deoxycytidine + H2O <=> Deoxyuridine + Ammonia (R02485, EC 3.5.4.5). Catalysed by cytidine deaminase: CDA.
  Deoxyuridine <=> dUMP. ATP + Deoxyuridine <=> ADP + dUMP (R02099, EC 2.7.1.21). Catalysed by thymidine kinase: TK2, TK1.
  Deoxyuridine <=> dUMP. dUMP + H2O <=> Deoxyuridine + Orthophosphate (R02102, EC 3.1.3.5, 3.1.3.89). Catalysed by 5'-nucleotidase: NT5M, NT5C2, 128150222, NT5C, NT5C1B, NT5C1A, 128152973; 5'-deoxynucleotidase: HDDC2; 5'-nucleotidase: NT5E.
  Deoxyuridine <=> Uracil. Deoxyuridine + Orthophosphate <=> Uracil + 2-Deoxy-D-ribose 1-phosphate (R02484, EC 2.4.2.3, 2.4.2.4, 2.4.2.1). Catalysed by uridine phosphorylase: UPP1, UPP2; thymidine phosphorylase: TYMP; purine-nucleoside phosphorylase: PNP, 128146326.
  (R)-Lactaldehyde <=> Methylglyoxal. (R)-Lactaldehyde + NAD+ <=> Methylglyoxal + NADH + H+ (R02527, EC 1.1.1.79). Catalysed by glyoxylate/hydroxypyruvate reductase: GRHPR.
  (R)-S-Lactoylglutathione <=> Methylglyoxal. (R)-S-Lactoylglutathione <=> Glutathione + Methylglyoxal (R02530, EC 4.4.1.5). Catalysed by lactoylglutathione lyase: GLO1 (128150150).
  Prostaglandin F2alpha <=> Prostaglandin E2. Prostaglandin F2alpha + NADP+ <=> Prostaglandin E2 + NADPH + H+ (R02581, EC 1.1.1.184, 1.1.1.189). Catalysed by carbonyl reductase 1: 128144786.
  Prostaglandin E2 <=> Prostaglandin H2. Prostaglandin H2 <=> Prostaglandin E2 (R02265, EC 5.3.99.3). Catalysed by microsomal prostaglandin-E synthase 2: PTGES2 (128154156); microsomal prostaglandin-E synthase 1: PTGES (128154484); cytosolic prostaglandin-E synthase: PTGES3 (128152136).
  N-Trimethyl-2-aminoethylphosphonate <=> CMP-N-trimethyl-2-aminoethylphosphonate. CTP + N-Trimethyl-2-aminoethylphosphonate <=> Diphosphate + CMP-N-trimethyl-2-aminoethylphosphonate (R02590, EC 2.7.7.15). Catalysed by choline-phosphate cytidylyltransferase: PCYT1B, PCYT1A.
  CMP-N-trimethyl-2-aminoethylphosphonate <=> Diacylglyceryl-N-trimethyl-2-aminoethylphosphonate. CMP-N-trimethyl-2-aminoethylphosphonate + 1,2-Diacyl-sn-glycerol <=> CMP + Diacylglyceryl-N-trimethyl-2-aminoethylphosphonate (R04922, EC 2.7.8.2). Catalysed by diacylglycerol cholinephosphotransferase: CHPT1; choline/ethanolamine phosphotransferase: CEPT1.
  beta-D-Fructose 2,6-bisphosphate <=> beta-D-Fructose 6-phosphate. beta-D-Fructose 2,6-bisphosphate + H2O <=> beta-D-Fructose 6-phosphate + Orthophosphate (R02731, EC 3.1.3.46). Catalysed by 6-phosphofructo-2-kinase / fructose-2,6-biphosphatase 3: PFKFB3 (128142612); fructose-2,6-bisphosphatase: TIGAR (128143268).
  beta-D-Fructose 6-phosphate <=> alpha-D-Glucose 6-phosphate. alpha-D-Glucose 6-phosphate <=> beta-D-Fructose 6-phosphate (R02740, EC 5.3.1.9). Catalysed by glucose-6-phosphate isomerase: GPI.
  2-Deoxy-D-ribose 1-phosphate <=> 2-Deoxy-D-ribose 5-phosphate (R02749, EC 5.4.2.7). Catalysed by phosphoglucomutase / phosphopentomutase: PGM2.
  2-Deoxy-D-ribose 5-phosphate <=> D-Glyceraldehyde 3-phosphate. 2-Deoxy-D-ribose 5-phosphate <=> D-Glyceraldehyde 3-phosphate + Acetaldehyde (R01066, EC 4.1.2.4). Catalysed by deoxyribose-phosphate aldolase: DERA (128142901).
  2-Deoxy-D-ribose 5-phosphate <=> Deoxyribose. 2-Deoxy-D-ribose 5-phosphate + ADP <=> Deoxyribose + ATP (R02750, EC 2.7.1.15). Catalysed by ribokinase: RBKS.
  3-Oxoacyl-[acyl-carrier protein] <=> (3R)-3-Hydroxyacyl-[acyl-carrier protein]. (3R)-3-Hydroxyacyl-[acyl-carrier protein] + NADP+ <=> 3-Oxoacyl-[acyl-carrier protein] + NADPH + H+ (R02767, EC 1.1.1.-). Catalysed by carbonyl reductase 4 / 3-oxoacyl-[acyl-carrier protein] reductase beta subunit: CBR4.
  (3R)-3-Hydroxyacyl-[acyl-carrier protein] <=> trans-2,3-Dehydroacyl-[acyl-carrier protein]. (3R)-3-Hydroxyacyl-[acyl-carrier protein] <=> trans-2,3-Dehydroacyl-[acyl-carrier protein] + H2O (R10208, EC 4.2.1.-). Catalysed by 3-hydroxyacyl-thioester dehydratase, animal type: HTD2.
  P1,P4-Bis(5'-xanthosyl) tetraphosphate <=> XTP. P1,P4-Bis(5'-xanthosyl) tetraphosphate + H2O <=> XTP + Xanthosine 5'-phosphate (R02805, EC 3.6.1.17). Catalysed by bis(5'-nucleosidyl)-tetraphosphatase: NUDT2.
  XTP <=> Xanthosine 5'-phosphate. XTP + H2O <=> Xanthosine 5'-phosphate + Diphosphate (R02720, EC 3.6.1.66). Catalysed by XTP/dITP diphosphohydrolase: ITPA.
  21-Deoxycortisol <=> Cortisol. 21-Deoxycortisol + [Reduced NADPH---hemoprotein reductase] + Oxygen <=> Cortisol + [Oxidized NADPH---hemoprotein reductase] + H2O (R02838, EC 1.14.14.16). Catalysed by steroid 21-monooxygenase: 128135832.
  5-Hydroxyindoleacetaldehyde <=> Serotonin. Serotonin + H2O + Oxygen <=> 5-Hydroxyindoleacetaldehyde + Ammonia + Hydrogen peroxide (R02908, EC 1.4.3.4). Catalysed by monoamine oxidase: 128145030.
  Pantetheine <=> Pantetheine 4'-phosphate. ATP + Pantetheine <=> ADP + Pantetheine 4'-phosphate (R02971, EC 2.7.1.33). Catalysed by type II pantothenate kinase: PANK2, PANK1, PANK3.
  Leukotriene B4 <=> Leukotriene A4. Leukotriene A4 + H2O <=> Leukotriene B4 (R03057, EC 3.3.2.6). Catalysed by leukotriene-A4 hydrolase: LTA4H (128135599).
  Leukotriene A4 <=> 5(S)-HPETE. 5(S)-HPETE <=> Leukotriene A4 + H2O (R03058, EC 1.13.11.34). Catalysed by arachidonate 5-lipoxygenase: ALOX5 (128147190).
  5(S)-HPETE <=> Arachidonate. Arachidonate + Oxygen <=> 5(S)-HPETE (R01595, EC 1.13.11.34). Catalysed by arachidonate 5-lipoxygenase: ALOX5.
  5(S)-HPETE <=> 5(S)-HETE. 2 Glutathione + 5(S)-HPETE <=> Glutathione disulfide + 5(S)-HETE + H2O (R07034, EC 1.11.1.12). Catalysed by phospholipid-hydroperoxide glutathione peroxidase: GPX4.
  3-Mercaptolactate <=> Mercaptopyruvate. 3-Mercaptolactate + NAD+ <=> Mercaptopyruvate + NADH + H+ (R03104, EC 1.1.1.27). Catalysed by L-lactate dehydrogenase: LDHB, 128152351.
  N-Formyl-L-aspartate <=> L-Aspartate. N-Formyl-L-aspartate + H2O <=> Formate + L-Aspartate (R00526, EC 3.5.1.15). Catalysed by aspartoacylase: ASPA.
  4-Trimethylammoniobutanal <=> 4-Trimethylammoniobutanoate. 4-Trimethylammoniobutanal + NAD+ + H2O <=> 4-Trimethylammoniobutanoate + NADH + H+ (R03283, EC 1.2.1.3, 1.2.1.47). Catalysed by aldehyde dehydrogenase (NAD+): ALDH2, 128148729, 128149155; aldehyde dehydrogenase family 9 member A1: ALDH9A1; aldehyde dehydrogenase family 7 member A1: ALDH7A1.
  4-Trimethylammoniobutanoate <=> Carnitine. 4-Trimethylammoniobutanoate + 2-Oxoglutarate + Oxygen <=> Carnitine + Succinate + CO2 (R02397, EC 1.14.11.1). Catalysed by gamma-butyrobetaine dioxygenase: BBOX1 (128152885).
  Pseudouridine <=> Pseudouridine 5'-phosphate. ATP + Pseudouridine <=> ADP + Pseudouridine 5'-phosphate (R03315, EC 2.7.1.83). Catalysed by pseudouridylate synthase / pseudouridine kinase: 128142667.
  D-myo-Inositol 1,3-bisphosphate <=> Inositol 1-phosphate. D-myo-Inositol 1,3-bisphosphate + H2O <=> Inositol 1-phosphate + Orthophosphate (R03330, EC 3.1.3.64). Catalysed by myotubularin: MTM1.
  Protein lysine <=> Procollagen 5-hydroxy-L-lysine. Protein lysine + 2-Oxoglutarate + Oxygen <=> Procollagen 5-hydroxy-L-lysine + Succinate + CO2 (R03376, EC 1.14.11.4). Catalysed by procollagen-lysine,2-oxoglutarate 5-dioxygenase 1: PLOD1 (128144269); procollagen-lysine,2-oxoglutarate 5-dioxygenase 2: PLOD2 (128149624).
  Procollagen 5-hydroxy-L-lysine <=> 5-(D-Galactosyloxy)-L-lysine-procollagen. UDP-alpha-D-galactose + Procollagen 5-hydroxy-L-lysine <=> UDP + 5-(D-Galactosyloxy)-L-lysine-procollagen (R03380, EC 2.4.1.50). Catalysed by collagen beta-1,O-galactosyltransferase: COLGALT1 (128147294), COLGALT2 (128148318).
  L-Hydroxylysine <=> 5-Phosphooxy-L-lysine. GTP + L-Hydroxylysine <=> GDP + 5-Phosphooxy-L-lysine (R03378, EC 2.7.1.81). Catalysed by hydroxylysine kinase: HYKK (128151549).
  5-Phosphooxy-L-lysine <=> L-2-Aminoadipate 6-semialdehyde. 5-Phosphooxy-L-lysine + H2O <=> L-2-Aminoadipate 6-semialdehyde + Ammonia + Orthophosphate (R10270, EC 4.2.3.134). Catalysed by 5-phosphonooxy-L-lysine phospho-lyase: PHYKPL (128134316).
  1-(1-Alkenyl)-sn-glycero-3-phosphoethanolamine <=> sn-Glycero-3-phosphoethanolamine. 1-(1-Alkenyl)-sn-glycero-3-phosphoethanolamine + H2O <=> Aldehyde + sn-Glycero-3-phosphoethanolamine (R03415, EC 3.3.2.2). Catalysed by alkenylglycerophosphocholine hydrolase: TMEM86A (128152644).
  N6,N6,N6-Trimethyl-L-lysine <=> (3S)-3-Hydroxy-N6,N6,N6-trimethyl-L-lysine. N6,N6,N6-Trimethyl-L-lysine + 2-Oxoglutarate + Oxygen <=> (3S)-3-Hydroxy-N6,N6,N6-trimethyl-L-lysine + Succinate + CO2 (R03451, EC 1.14.11.8). Catalysed by trimethyllysine dioxygenase: TMLHE (128153651).
  1D-myo-Inositol 3,4,5,6-tetrakisphosphate <=> 1D-myo-Inositol 1,3,4,5,6-pentakisphosphate. ATP + 1D-myo-Inositol 3,4,5,6-tetrakisphosphate <=> ADP + 1D-myo-Inositol 1,3,4,5,6-pentakisphosphate (R03479, EC 2.7.1.134). Catalysed by inositol-1,3,4-trisphosphate 5/6-kinase / inositol-tetrakisphosphate 1-kinase: ITPK1.
  Phylloquinone <=> Vitamin K1 epoxide. Phylloquinone + Oxidized dithiothreitol + H2O <=> Vitamin K1 epoxide + Dithiothreitol (R03511, EC 1.17.4.4). Catalysed by vitamin-K-epoxide reductase (warfarin-sensitive): 128136019, VKORC1L1 (128149538).
  Vitamin K1 epoxide <=> Phylloquinol. Gla protein + Vitamin K1 epoxide + H2O <=> Gla protein precursor + Phylloquinol + CO2 + Oxygen (R05144, EC 4.1.1.90). Catalysed by vitamin K-dependent gamma-carboxylase: GGCX (128149927).
  2-Hydroxyglutarate <=> 2-Oxoglutarate. 2-Hydroxyglutarate + FAD <=> 2-Oxoglutarate + FADH2 (R03534, EC 1.1.99.2). Catalysed by 2-hydroxyglutarate dehydrogenase: L2HGDH (128140150).
  Carbamate <=> Carbamoyl phosphate. ATP + Carbamate <=> ADP + Carbamoyl phosphate (R01395, EC 6.3.5.5). Catalysed by carbamoyl-phosphate synthase / aspartate carbamoyltransferase / dihydroorotase: CAD.
  L-Selenocysteine <=> L-Alanine + Hydrogen selenide. L-Selenocysteine + Reduced acceptor <=> Hydrogen selenide + L-Alanine + Acceptor (R03599, EC 4.4.1.16). Catalysed by selenocysteine lyase: SCLY (128148789).
  Hydrogen selenide <=> Selenophosphoric acid. ATP + Hydrogen selenide + H2O <=> AMP + Selenophosphoric acid + Orthophosphate (R03595, EC 2.7.9.3). Catalysed by selenide, water dikinase: SEPHS1 (128143003).
  Selenophosphoric acid <=> L-Selenocysteinyl-tRNA(Sec). O-Phosphoseryl-tRNA(Sec) + Selenophosphoric acid + H2O <=> L-Selenocysteinyl-tRNA(Sec) + 2 Orthophosphate (R08224, EC 2.9.1.2). Catalysed by O-phospho-L-seryl-tRNASec:L-selenocysteinyl-tRNA synthase: SEPSECS (128138808).
  Linoleate <=> Phosphatidylcholine. Phosphatidylcholine + H2O <=> 1-Acyl-sn-glycero-3-phosphocholine + Linoleate (R07064, EC 3.1.1.4). Catalysed by secretory phospholipase A2: PLA2G10, PLA2G12A, 128143747, 128144109, 128144514, 128144912, PLA2G1B, PLA2G3, PLA2G12B, PROCA1; phospholipase B1, membrane-associated: PLB1; cytosolic phospholipase A2: 128139585, 128139587, 128139588; calcium-independent phospholipase A2: PLA2G6.
  Glutaminyl-tRNA <=> L-Glutamine. ATP + L-Glutamine + tRNA(Gln) <=> AMP + Diphosphate + Glutaminyl-tRNA (R03652, EC 6.1.1.18). Catalysed by glutaminyl-tRNA synthetase: QARS1 (128137563).
  L-Dopachrome <=> 5,6-Dihydroxyindole-2-carboxylate (R03673, EC 5.3.3.12). Catalysed by dopachrome tautomerase: DCT (128141340).
  5,6-Dihydroxyindole-2-carboxylate <=> 5,6-Indolequinone-2-carboxylic acid. 2 5,6-Dihydroxyindole-2-carboxylate + Oxygen <=> 2 5,6-Indolequinone-2-carboxylic acid + 2 H2O (R08965, EC 1.14.18.-). Catalysed by tyrosinase-related protein 1: TYRP1 (128137723).
  5,6-Dihydroxyindole <=> Indole-5,6-quinone. 2 5,6-Dihydroxyindole + Oxygen <=> 2 Indole-5,6-quinone + 2 H2O (R04884, EC 1.14.18.1). Catalysed by tyrosinase: TYR.
  2-Dehydro-3-deoxy-L-fuconate <=> L-Fuconate. L-Fuconate <=> 2-Dehydro-3-deoxy-L-fuconate + H2O (R03688, EC 4.2.1.68). Catalysed by L-fuconate dehydratase: ENOSF1 (128142261).
  Aminoacetone <=> Methylglyoxal. Aminoacetone + H2O + Oxygen <=> Methylglyoxal + Ammonia + Hydrogen peroxide (R02529, EC 1.4.3.21, 1.4.3.4). Catalysed by monoamine oxidase: 128145030; primary-amine oxidase: 128141028, 128141029.
  Linoleoyl-CoA <=> gamma-Linolenoyl-CoA. Linoleoyl-CoA + 2 Ferrocytochrome b5 + Oxygen + 2 H+ <=> gamma-Linolenoyl-CoA + 2 Ferricytochrome b5 + 2 H2O (R03814, EC 1.14.19.3). Catalysed by acyl-CoA 6-desaturase (Delta-6 desaturase): 128152955.
  Tryparedoxin <=> Tryparedoxin disulfide. 2'-Deoxyribonucleoside diphosphate + Tryparedoxin disulfide + H2O <=> Ribonucleoside diphosphate + Tryparedoxin (R08363, EC 1.17.4.1). Catalysed by ribonucleoside-diphosphate reductase subunit M1: RRM1; ribonucleoside-diphosphate reductase subunit M2: RRM2B, RRM2.
  Protein lysine <=> Protein N6-methyl-L-lysine. Protein lysine + S-Adenosyl-L-methionine <=> Protein N6-methyl-L-lysine + S-Adenosyl-L-homocysteine (R03875, EC 2.1.1.354, 2.1.1.355, 2.1.1.356, 2.1.1.357, 2.1.1.359, 2.1.1.360, 2.1.1.361, 2.1.1.364, 2.1.1.367, 2.1.1.370, 2.1.1.371, 2.1.1.60). Catalysed by [histone H3]-lysine9 N-methyltransferase (ecotropic virus integration site 1 protein): MECOM (128149216); [histone H3]-lysine4 N-trimethyltransferase ASH1L: ASH1L (128145423); [histone H3]-lysine4 N-trimethyltransferase MLL1: KMT2A (128140278); [histone H3]-lysine4 N-trimethyltransferase MLL2: KMT2D (128151727); [histone H3]-lysine4 N-trimethyltransferase MLL3: KMT2C (128150626); [histone H3]-lysine4 N-trimethyltransferase MLL5: KMT2E (128143644); [histone H3]-lysine9 N-trimethyltransferase SUV39H: SUV39H1 (128137999), SUV39H2 (128142864); [histone H3]-lysine9 N-trimethyltransferase EHMT: EHMT2 (128135857), EHMT1 (128154310); [histone H3]-lysine4 N-trimethyltransferase SETD1: SETD1B (128145434); [histone H3]-lysine36 N-trimethyltransferase: SETD2 (128151469); [histone H3]-lysine36 N-dimethyltransferase NSD2: NSD2 (128138936); [histone H3]-lysine4 N-dimethyltransferase / [histone H3]-lysine27 N-dimethyltransferase: NSD3 (128149979); [histone H3]-lysine4/36 N-trimethyltransferase SMYD: SMYD1 (128138966), SMYD2 (128149879), SMYD3 (128149965); [histone H3]-lysine79 N-trimethyltransferase: DOT1L (128147888); [histone H4]-lysine20 N-methyltransferase SETD8: KMT5A (128146623); [histone H3]-lysine27 N-trimethyltransferase EZH2: EZH2 (128145362); [histone H3]-lysine4 N-methyltransferase: SETD7 (128154731); [histone H3]-lysine9 N-trimethyltransferase PRDM2: PRDM2 (128143789); [histone H3]-lysine36 N-dimethyltransferase SETMAR: 128137284; [histone H3]-lysine36 N-dimethyltransferase NSD1: NSD1 (128134331); [histone H3]-lysine27 N-trimethyltransferase EZH1: EZH1 (128140991); [histone H3]-lysine9 N-trimethyltransferase SETDB2: SETDB2 (128141433); calmodulin-lysine N-methyltransferase: CAMKMT (128150284); [histone H4]-lysine20 N-methyltransferase PRDM6: PRDM6 (128137777); [histone H3]-lysine9 N-methyltransferase: PRDM16 (128144340).
  Protein N6-methyl-L-lysine <=> Protein N6,N6-dimethyl-L-lysine. S-Adenosyl-L-methionine + Protein N6-methyl-L-lysine <=> S-Adenosyl-L-homocysteine + Protein N6,N6-dimethyl-L-lysine (R04866, EC 2.1.1.354, 2.1.1.355, 2.1.1.356, 2.1.1.357, 2.1.1.359, 2.1.1.360, 2.1.1.362, 2.1.1.370, 2.1.1.371, 2.1.1.60). Catalysed by [histone H3]-lysine4 N-trimethyltransferase ASH1L: ASH1L; [histone H3]-lysine4 N-trimethyltransferase MLL1: KMT2A; [histone H3]-lysine4 N-trimethyltransferase MLL2: KMT2D; [histone H3]-lysine4 N-trimethyltransferase MLL3: KMT2C; [histone H3]-lysine4 N-trimethyltransferase MLL5: KMT2E; [histone H3]-lysine9 N-trimethyltransferase SUV39H: SUV39H1, SUV39H2; [histone H3]-lysine9 N-trimethyltransferase EHMT: EHMT2, EHMT1; [histone H3]-lysine4 N-trimethyltransferase SETD1: SETD1B; [histone H3]-lysine36 N-trimethyltransferase: SETD2; [histone H3]-lysine36 N-dimethyltransferase NSD2: NSD2; [histone H3]-lysine4 N-dimethyltransferase / [histone H3]-lysine27 N-dimethyltransferase: NSD3; [histone H3]-lysine4/36 N-trimethyltransferase SMYD: SMYD1, SMYD2, SMYD3; [histone H3]-lysine79 N-trimethyltransferase: DOT1L; [histone H4]-N-methyl-L-lysine20 N-methyltransferase: KMT5B (128152500); [histone H3]-lysine27 N-trimethyltransferase EZH2: EZH2; [histone H3]-lysine9 N-trimethyltransferase PRDM2: PRDM2; [histone H3]-lysine36 N-dimethyltransferase SETMAR: 128137284; [histone H3]-lysine36 N-dimethyltransferase NSD1: NSD1; [histone H3]-lysine27 N-trimethyltransferase EZH1: EZH1; [histone H3]-lysine9 N-trimethyltransferase SETDB2: SETDB2; calmodulin-lysine N-methyltransferase: CAMKMT.
  Protein N6,N6-dimethyl-L-lysine <=> Protein N6,N6,N6-trimethyl-L-lysine. S-Adenosyl-L-methionine + Protein N6,N6-dimethyl-L-lysine <=> S-Adenosyl-L-homocysteine + Protein N6,N6,N6-trimethyl-L-lysine (R04867, EC 2.1.1.354, 2.1.1.355, 2.1.1.356, 2.1.1.359, 2.1.1.360, 2.1.1.366, 2.1.1.60). Catalysed by [histone H3]-lysine4 N-trimethyltransferase ASH1L: ASH1L; [histone H3]-lysine4 N-trimethyltransferase MLL1: KMT2A; [histone H3]-lysine4 N-trimethyltransferase MLL2: KMT2D; [histone H3]-lysine4 N-trimethyltransferase MLL3: KMT2C; [histone H3]-lysine4 N-trimethyltransferase MLL5: KMT2E; [histone H3]-lysine9 N-trimethyltransferase SUV39H: SUV39H1, SUV39H2; [histone H3]-lysine9 N-trimethyltransferase EHMT: EHMT2, EHMT1; [histone H3]-N6,N6-dimethyl-lysine9 N-methyltransferase: SETDB1 (128146008); [histone H3]-lysine4 N-trimethyltransferase SETD1: SETD1B; [histone H3]-lysine36 N-trimethyltransferase: SETD2; [histone H3]-lysine36 N-dimethyltransferase NSD2: NSD2; [histone H3]-lysine4 N-dimethyltransferase / [histone H3]-lysine27 N-dimethyltransferase: NSD3; [histone H3]-lysine4/36 N-trimethyltransferase SMYD: SMYD1, SMYD2, SMYD3; [histone H3]-lysine79 N-trimethyltransferase: DOT1L; [histone H3]-lysine27 N-trimethyltransferase EZH2: EZH2; [histone H3]-lysine9 N-trimethyltransferase PRDM2: PRDM2; [histone H3]-lysine36 N-dimethyltransferase NSD1: NSD1; [histone H3]-lysine27 N-trimethyltransferase EZH1: EZH1; [histone H3]-lysine9 N-trimethyltransferase SETDB2: SETDB2; calmodulin-lysine N-methyltransferase: CAMKMT.
  Glutaminyl-tRNA <=> L-Glutamyl-tRNA(Gln). Glutaminyl-tRNA + L-Glutamate + Orthophosphate + ADP <=> L-Glutamyl-tRNA(Gln) + L-Glutamine + ATP + H2O (R03905, EC 6.3.5.7). Catalysed by aspartyl-tRNA(Asn)/glutamyl-tRNA(Gln) amidotransferase subunit A: QRSL1 (128139262); aspartyl-tRNA(Asn)/glutamyl-tRNA(Gln) amidotransferase subunit B: GATB (128136874); aspartyl-tRNA(Asn)/glutamyl-tRNA(Gln) amidotransferase subunit C: GATC (128145556).
  Chondroitin <=> Dermatan (R04104, EC 5.1.3.19). Catalysed by chondroitin-glucuronate 5-epimerase: DSE (128139223), DSEL (128141974).
  3-Hydroxyisovaleryl-CoA <=> 3-Methylcrotonyl-CoA. 3-Hydroxyisovaleryl-CoA <=> 3-Methylcrotonyl-CoA + H2O (R04137, EC 4.2.1.17). Catalysed by enoyl-CoA hydratase: ECHS1; enoyl-CoA hydratase / 3-hydroxyacyl-CoA dehydrogenase / 3,2-trans-enoyl-CoA isomerase: EHHADH; enoyl-CoA hydratase / long-chain 3-hydroxyacyl-CoA dehydrogenase: HADHA.
  2-Acyl-1-alkyl-sn-glycero-3-phosphate <=> 1-Alkyl-2-acylglycerol. 2-Acyl-1-alkyl-sn-glycero-3-phosphate + H2O <=> 1-Alkyl-2-acylglycerol + Orthophosphate (R04162, EC 3.1.3.4). Catalysed by phospholipid phosphatase: PLPP1, PLPP2, PLPP3.
  Globoside <=> alpha-D-Galactosyl-(1->4)-beta-D-galactosyl-(1->4)-beta-D-glucosyl-(1<->1)-ceramide. alpha-D-Galactosyl-(1->4)-beta-D-galactosyl-(1->4)-beta-D-glucosyl-(1<->1)-ceramide + N-Acetyl-D-galactosamine <=> Globoside + H2O (R04184, EC 3.2.1.52). Catalysed by hexosaminidase: HEXB, HEXA.
  alpha-D-Galactosyl-(1->4)-beta-D-galactosyl-(1->4)-beta-D-glucosyl-(1<->1)-ceramide <=> Lactosylceramide. alpha-D-Galactosyl-(1->4)-beta-D-galactosyl-(1->4)-beta-D-glucosyl-(1<->1)-ceramide + H2O <=> D-Galactose + Lactosylceramide (R03618, EC 3.2.1.22). Catalysed by alpha-galactosidase: GLA.
  (2S,3S)-3-Hydroxy-2-methylbutanoyl-CoA <=> 2-Methylacetoacetyl-CoA. (2S,3S)-3-Hydroxy-2-methylbutanoyl-CoA + NAD+ <=> 2-Methylacetoacetyl-CoA + NADH + H+ (R04203, EC 1.1.1.178, 1.1.1.35). Catalysed by 3-hydroxyacyl-CoA dehydrogenase: HADH; enoyl-CoA hydratase / 3-hydroxyacyl-CoA dehydrogenase / 3,2-trans-enoyl-CoA isomerase: EHHADH; 3-hydroxyacyl-CoA dehydrogenase / 3-hydroxy-2-methylbutyryl-CoA dehydrogenase: HSD17B10 (128137977).
  (2S,3S)-3-Hydroxy-2-methylbutanoyl-CoA <=> 2-Methylbut-2-enoyl-CoA. (2S,3S)-3-Hydroxy-2-methylbutanoyl-CoA <=> 2-Methylbut-2-enoyl-CoA + H2O (R04204, EC 4.2.1.17). Catalysed by enoyl-CoA hydratase: ECHS1; enoyl-CoA hydratase / 3-hydroxyacyl-CoA dehydrogenase / 3,2-trans-enoyl-CoA isomerase: EHHADH; enoyl-CoA hydratase / long-chain 3-hydroxyacyl-CoA dehydrogenase: HADHA.
  2-Methylbut-2-enoyl-CoA <=> (S)-2-Methylbutanoyl-CoA. (S)-2-Methylbutanoyl-CoA + Acceptor <=> 2-Methylbut-2-enoyl-CoA + Reduced acceptor (R03172, EC 1.3.8.1, 1.3.8.5, 1.3.8.7). Catalysed by butyryl-CoA dehydrogenase: ACADS; acyl-CoA dehydrogenase: ACADM; short-chain 2-methylacyl-CoA dehydrogenase: ACADSB.
  2-Aminoethylphosphonate <=> CMP-2-aminoethylphosphonate. CTP + 2-Aminoethylphosphonate <=> Diphosphate + CMP-2-aminoethylphosphonate (R04247, EC 2.7.7.14). Catalysed by ethanolamine-phosphate cytidylyltransferase: PCYT2.
  CMP-2-aminoethylphosphonate <=> Diacylglyceryl-2-aminoethylphosphonate. CMP-2-aminoethylphosphonate + 1,2-Diacyl-sn-glycerol <=> CMP + Diacylglyceryl-2-aminoethylphosphonate (R04920, EC 2.7.8.1). Catalysed by ethanolaminephosphotransferase: 128142357, SELENOI; choline/ethanolamine phosphotransferase: CEPT1.
  trans-3-Hydroxy-L-proline <=> 1-Pyrroline-2-carboxylate. trans-3-Hydroxy-L-proline <=> 1-Pyrroline-2-carboxylate + H2O (R04374, EC 4.2.1.77). Catalysed by trans-L-3-hydroxyproline dehydratase: L3HYPDH (128140082).
  O-1-Alk-1-enyl-2-acyl-sn-glycero-3-phosphoethanolamine <=> 1-Alkyl-2-acylglycerophosphoethanolamine. 1-Alkyl-2-acylglycerophosphoethanolamine + 2 Ferrocytochrome b5 + Oxygen + 2 H+ <=> O-1-Alk-1-enyl-2-acyl-sn-glycero-3-phosphoethanolamine + 2 Ferricytochrome b5 + 2 H2O (R04571, EC 1.14.19.77). Catalysed by plasmanylethanolamine desaturase: PEDS1 (128142148).
  O-1-Alk-1-enyl-2-acyl-sn-glycero-3-phosphoethanolamine <=> 1-Alkenyl-2-acylglycerol. O-1-Alk-1-enyl-2-acyl-sn-glycero-3-phosphoethanolamine + CMP <=> 1-Alkenyl-2-acylglycerol + CDP-ethanolamine (R07384, EC 2.7.8.1). Catalysed by ethanolaminephosphotransferase: 128142357, SELENOI; choline/ethanolamine phosphotransferase: CEPT1.
  O-1-Alk-1-enyl-2-acyl-sn-glycero-3-phosphoethanolamine <=> 2-Acyl-1-(1-alkenyl)-sn-glycero-3-phosphate. O-1-Alk-1-enyl-2-acyl-sn-glycero-3-phosphoethanolamine + H2O <=> 2-Acyl-1-(1-alkenyl)-sn-glycero-3-phosphate + Ethanolamine (R07385, EC 3.1.4.4). Catalysed by phospholipase D1/2: PLD1; phospholipase D3/4: PLD3, PLD4.
  Phosphatidylinositol-3,4,5-trisphosphate <=> 1-Phosphatidyl-D-myo-inositol 4,5-bisphosphate. Phosphatidylinositol-3,4,5-trisphosphate + H2O <=> 1-Phosphatidyl-D-myo-inositol 4,5-bisphosphate + Orthophosphate (R04513, EC 3.1.3.67). Catalysed by phosphatidylinositol-3,4,5-trisphosphate 3-phosphatase and dual-specificity protein phosphatase PTEN: PTEN.
  Phosphatidylinositol-3,4,5-trisphosphate <=> 1-Phosphatidyl-D-myo-inositol 4,5-bisphosphate. ATP + 1-Phosphatidyl-D-myo-inositol 4,5-bisphosphate <=> ADP + Phosphatidylinositol-3,4,5-trisphosphate (R04545, EC 2.7.1.153). Catalysed by phosphatidylinositol-4,5-bisphosphate 3-kinase catalytic subunit alpha/beta/delta: PIK3CD (128144595), PIK3CB (128148977), PIK3CA (128149675); phosphatidylinositol-4,5-bisphosphate 3-kinase catalytic subunit gamma: PIK3CG (128142993).
  D-Galactosyl-N-acetyl-D-galactosaminyl-(N-acetylneuraminyl)-D-galactosyl-D-glucosylceramide <=> N-Acetyl-D-galactosaminyl-(N-acetylneuraminyl)-D-galactosyl-D-glucosylceramide. D-Galactosyl-N-acetyl-D-galactosaminyl-(N-acetylneuraminyl)-D-galactosyl-D-glucosylceramide + H2O <=> N-Acetyl-D-galactosaminyl-(N-acetylneuraminyl)-D-galactosyl-D-glucosylceramide + D-Galactose (R04633, EC 3.2.1.23). Catalysed by beta-galactosidase: GLB1.
  N-Acetyl-D-galactosaminyl-(N-acetylneuraminyl)-D-galactosyl-D-glucosylceramide <=> GM3. N-Acetyl-D-galactosaminyl-(N-acetylneuraminyl)-D-galactosyl-D-glucosylceramide + H2O <=> GM3 + N-Acetyl-D-galactosamine (R04586, EC 3.2.1.52). Catalysed by hexosaminidase: HEXB, HEXA.
  GM3 <=> Lactosylceramide. Lactosylceramide + N-Acetylneuraminate <=> GM3 + H2O (R03491, EC 3.2.1.18). Catalysed by sialidase-1: NEU1; sialidase-2/3/4: NEU2, NEU4, NEU3.
  17alpha,21-Dihydroxy-5beta-pregnane-3,11,20-trione <=> Cortisone. 17alpha,21-Dihydroxy-5beta-pregnane-3,11,20-trione + NADP+ <=> Cortisone + NADPH + H+ (R02893, EC 1.3.1.3). Catalysed by 3-oxo-5-beta-steroid 4-dehydrogenase: AKR1D1.
  Dihydrocortisol <=> Cortisol. Dihydrocortisol + NADP+ <=> Cortisol + NADPH + H+ (R02841, EC 1.3.1.3). Catalysed by 3-oxo-5-beta-steroid 4-dehydrogenase: AKR1D1.
  21-Deoxycortisol <=> 11beta-Hydroxyprogesterone. 21-Deoxycortisol + [Oxidized NADPH---hemoprotein reductase] + H2O <=> 11beta-Hydroxyprogesterone + [Reduced NADPH---hemoprotein reductase] + Oxygen (R04852, EC 1.14.14.19). Catalysed by steroid 17alpha-monooxygenase / 17alpha-hydroxyprogesterone deacetylase: 128147507.
  5-Hydroxyindoleacetaldehyde <=> 5-Hydroxyindoleacetate. 5-Hydroxyindoleacetaldehyde + NAD+ + H2O <=> 5-Hydroxyindoleacetate + H+ + NADH (R04903, EC 1.2.1.3). Catalysed by aldehyde dehydrogenase (NAD+): ALDH2, 128148729, 128149155; aldehyde dehydrogenase family 9 member A1: ALDH9A1; aldehyde dehydrogenase family 7 member A1: ALDH7A1.
  5-Hydroxyindoleacetaldehyde <=> 5-Hydroxyindoleacetate. 5-Hydroxyindoleacetaldehyde + Oxygen + H2O <=> 5-Hydroxyindoleacetate + Hydrogen peroxide (R04904, EC 1.2.3.1). Catalysed by aldehyde oxidase: AOX1.
  5-Hydroxykynurenamine <=> 4,6-Dihydroxyquinoline. 5-Hydroxykynurenamine + H2O + Oxygen <=> 4,6-Dihydroxyquinoline + Ammonia + Hydrogen peroxide + H2O (R04908, EC 1.4.3.4). Catalysed by monoamine oxidase: 128145030.
  5-Hydroxykynurenamine <=> 5-Hydroxykynurenine. 5-Hydroxykynurenamine + CO2 <=> 5-Hydroxykynurenine (R04909, EC 4.1.1.28). Catalysed by aromatic-L-amino-acid/L-tryptophan decarboxylase: DDC.
  Se-Methyl-L-selenocysteine <=> Methaneselenol. Se-Methyl-L-selenocysteine + H2O <=> Pyruvate + Ammonia + Methaneselenol (R09366, EC 4.4.1.1, 4.4.1.13). Catalysed by kynurenine---oxoglutarate transaminase / cysteine-S-conjugate beta-lyase / glutamine---phenylpyruvate transaminase: KYAT3; cystathionine gamma-lyase: CTH.
  L-Selenocystathionine <=> Selenohomocysteine. L-Selenocystathionine + H2O <=> Selenohomocysteine + Ammonia + Pyruvate (R04941, EC 4.4.1.13). Catalysed by kynurenine---oxoglutarate transaminase / cysteine-S-conjugate beta-lyase / glutamine---phenylpyruvate transaminase: KYAT3.
  Selenohomocysteine <=> L-Selenomethionine. Selenohomocysteine + 5-Methyltetrahydropteroyltri-L-glutamate <=> L-Selenomethionine + Tetrahydropteroyltri-L-glutamate (R09365, EC 2.1.1.13). Catalysed by 5-methyltetrahydrofolate--homocysteine methyltransferase: MTR.
  L-Selenomethionine <=> Methaneselenol. L-Selenomethionine + H2O <=> Methaneselenol + Ammonia + 2-Oxobutanoate (R04770, EC 4.4.1.1). Catalysed by cystathionine gamma-lyase: CTH.
  L-Selenomethionine <=> Selenomethionyl-tRNA(Met). ATP + L-Selenomethionine + tRNA(Met) <=> AMP + Diphosphate + Selenomethionyl-tRNA(Met) (R04773, EC 6.1.1.10). Catalysed by methionyl-tRNA synthetase: MARS1 (128151678), MARS2 (128154036).
  D-Urobilinogen <=> Bilirubin beta-diglucuronide. Bilirubin beta-diglucuronide + 2 H2O + 3 Reduced acceptor <=> D-Urobilinogen + 2 D-Glucuronate + 3 Acceptor (R04979, EC 3.2.1.31). Catalysed by beta-glucuronidase: GUSB.
  GA1 <=> GA2. GA1 + H2O <=> GA2 + D-Galactose (R05112, EC 3.2.1.23). Catalysed by beta-galactosidase: GLB1.
  GA2 <=> Lactosylceramide. GA2 + H2O <=> Lactosylceramide + N-Acetyl-D-galactosamine (R03492, EC 3.2.1.52). Catalysed by hexosaminidase: HEXB, HEXA.
  trans-3-Chloroacrylic acid <=> trans-3-Chloroallyl aldehyde. trans-3-Chloroallyl aldehyde + H2O <=> trans-3-Chloroacrylic acid + 2 H+ (R05237, EC 1.2.1.3). Catalysed by aldehyde dehydrogenase (NAD+): ALDH2, 128148729, 128149155.
